AGORA2 Blautia nov ERR1022295: Glycine, serine, alanine, and threonine metabolism
Organism: Blautia nov ERR1022295
13 reactions and 14 genes.

1. aspartate kinase, irreversible (ASPKi)
   L-aspartate + ATP -> 4-Phospho-L-aspartate + ADP  (cytosol)
   Genes: ERR1022295.contigs.RAST.CDS.3107 or ERR1022295.contigs.RAST.CDS.2543

2. aspartate-semialdehyde dehydrogenase (ASAD), EC 1.2.1.11
   L-Aspartate 4-semialdehyde + Nicotinamide adenine dinucleotide phosphate + hydrogenphosphate <-> 4-Phospho-L-aspartate + proton + Nicotinamide adenine dinucleotide phosphate - reduced  (cytosol)
   Genes: ERR1022295.contigs.RAST.CDS.2136

3. glycine hydroxymethyltransferase (GHMT2)
   L-serine + 5,6,7,8-Tetrahydrofolate -> Glycine + Water + 5,10-Methylenetetrahydrofolate  (cytosol)

4. homoserine dehydrogenase (NADH) (HSDx), EC 1.1.1.3
   L-homoserine + Nicotinamide adenine dinucleotide <-> L-Aspartate 4-semialdehyde + proton + Nicotinamide adenine dinucleotide - reduced  (cytosol)
   Genes: ERR1022295.contigs.RAST.CDS.3108 or ERR1022295.contigs.RAST.CDS.1561

5. homoserine dehydrogenase (NADPH) (HSDy), EC 1.1.1.3
   L-homoserine + Nicotinamide adenine dinucleotide phosphate <-> L-Aspartate 4-semialdehyde + proton + Nicotinamide adenine dinucleotide phosphate - reduced  (cytosol)
   Genes: ERR1022295.contigs.RAST.CDS.1561 or ERR1022295.contigs.RAST.CDS.3108

6. homoserine kinase (HSK), EC 2.7.1.39
   ATP + L-homoserine -> ADP + proton + O-phosphonato-L-homoserine(2-)  (cytosol)
   Genes: ERR1022295.contigs.RAST.CDS.1206

7. Threonine Synthase (THRS), EC 4.2.3.1
   Water + O-phosphonato-L-homoserine(2-) -> hydrogenphosphate + L-threonine  (cytosol)
   Genes: ERR1022295.contigs.RAST.CDS.1818

8. Threonine aldolase (THRAi)
   L-threonine -> Acetaldehyde + Glycine  (cytosol)
   Genes: ERR1022295.contigs.RAST.CDS.450 or ERR1022295.contigs.RAST.CDS.449

9. L-threonine dehydrogenase (THRD), EC 1.1.1.103
   Nicotinamide adenine dinucleotide + L-threonine -> L-2-amino-3-oxobutanoic acid + proton + Nicotinamide adenine dinucleotide - reduced  (cytosol)
   Genes: ERR1022295.contigs.RAST.CDS.2838

10. L-Threonine Deaminase (THRD_L), EC 4.3.1.19
   L-threonine -> 2-Oxobutanoate + Ammonium  (cytosol)
   Genes: ERR1022295.contigs.RAST.CDS.2294

11. 3-Phospho-D-glycerateNAD+ 2-oxidoreductase (PGCDr), EC 1.1.1.95
   3-Phospho-D-glycerate + Nicotinamide adenine dinucleotide <-> 3-phosphonatooxypyruvate(3-) + proton + Nicotinamide adenine dinucleotide - reduced  (cytosol)
   Genes: ERR1022295.contigs.RAST.CDS.2105

12. Phosphoserine Transaminase (PSERT), EC 2.6.1.52
   3-phosphonatooxypyruvate(3-) + L-glutamate -> 2-Oxoglutarate + O-Phospho-L-serine  (cytosol)
   Genes: ERR1022295.contigs.RAST.CDS.2104

13. serine-pyruvate aminotransferase (SPTc), EC 2.6.1.51
   Pyruvate + L-serine <-> L-alanine + 3-hydroxypyruvate  (cytosol)
   Genes: unknown gene and ERR1022295.contigs.RAST.CDS.2942

Genes: ERR1022295.contigs.RAST.CDS.2136, ERR1022295.contigs.RAST.CDS.3107, ERR1022295.contigs.RAST.CDS.2543, ERR1022295.contigs.RAST.CDS.3108, ERR1022295.contigs.RAST.CDS.1561, ERR1022295.contigs.RAST.CDS.1206, ERR1022295.contigs.RAST.CDS.2105, ERR1022295.contigs.RAST.CDS.2104, ERR1022295.contigs.RAST.CDS.2942, ERR1022295.contigs.RAST.CDS.450, ERR1022295.contigs.RAST.CDS.449, ERR1022295.contigs.RAST.CDS.2838, ERR1022295.contigs.RAST.CDS.2294, ERR1022295.contigs.RAST.CDS.1818